One subsystem of Oscillatoria-nigro-viridis (paromita98/RECONSTRUCTION-OF-GENOME-SCALE-METABOLIC-MODEL), a genome-scale metabolic model of an organism or community that the file does not name: 4 reactions and 4 genes.

- Glycolate + Ubiquinone-8 => Glyoxalate + Ubiquinol-8 in the cytosol. Glycolate oxidase (EC 1.1.99.14), encoded by NC_019729_1_5627731_5629074 and NC_019729_1_765682_764438.
- H+ + 2 Glyoxalate => CO2 + Tartronate semialdehyde in the cytosol. glyoxylate carboxy-lyase (dimerizing; tartronate-semialdehyde-forming) (EC 4.1.1.47), encoded by NC_019729_1_1106885_1108567 or NC_019729_1_151868_150264.
- H+ + FAD + Glycolate => Glyoxalate + FADH2 in the cytosol. Glycolate:(FAD) 2-oxidoreductase (EC 1.1.99.14), encoded by NC_019729_1_5627731_5629074 and NC_019729_1_765682_764438.
- NAD + Glycolate => H+ + Glyoxalate + NADH in the cytosol. Glycolate dehydrogenase (NAD) (EC 1.1.99.14), encoded by NC_019729_1_5627731_5629074 and NC_019729_1_765682_764438.

Subsystem: glycolate and glyoxylate degradation I